One subsystem of Path2Models BMID000000140989, a genome-scale metabolic model of Salmonella bongori (strain ATCC 43975 / DSM 13772 / NCTC 12419): 14 reactions and 21 genes.
The model assigns no subsystems; reactions are grouped by the KEGG pathway of their KEGG reaction, so a group may be only a fragment of its pathway. Arrows are two-way because the pipeline did not curate directions.

reaction | equation | compartment | EC | gene rule | PMID
UDP-N-acetylmuramoyl-L-alanyl-D-glutamyl-meso-2,6-diaminoheptanedioate:D-alanyl-D-alanine ligase(ADP-forming) | H(+) + UDP-N-acetylmuramoyl-L-alanyl-D-glutamyl-6-carboxy-L-lysyl-D-alanyl-D-alanine + ADP + phosphate <-> UDP-N-acetylmuramoyl-L-alanyl-D-gamma-glutamyl-meso-2,6-diaminoheptanedioate(4-) + ATP + D-alanyl-D-alanine | intracellular | 6.3.2.10, 6.3.2.15 | murF [SBG_0113] or MetaCyc_GJAH_111_MONOMER | -
D-alanine:D-alanine ligase (ADP-forming) | H(+) + D-alanyl-D-alanine + ADP + phosphate <-> 2 D-alanine zwitterion + ATP | intracellular | 6.3.2.4 | SBG_RS00595 [SBG_0119] or ddlA [SBG_0336] or MetaCyc_GJAH_117_MONOMER or MetaCyc_GJAH_344_MONOMER | -
UDP-N-acetylmuramoyl-L-alanyl-D-glutamyl-L-lysine:alanyl-D-alanine ligase (ADP-forming) | H(+) + ADP + UDP-N-acetyl-alpha-D-muramoyl-L-alanyl-gamma-D-glutamyl-L-lysyl-D-alanyl-D-alanine + phosphate <-> ATP + D-alanyl-D-alanine + UDP-N-acetylmuramoyl-L-alanyl-D-gamma-glutamyl-L-lysine(3-) | intracellular | 6.3.2.10 | murF [SBG_0113] | -
UDP-N-acetylmuramoyl-L-alanyl-D-glutamate:(L)-meso-2,6-diaminoheptanedioate gamma-ligase (ADP-forming) | H(+) + UDP-N-acetylmuramoyl-L-alanyl-D-gamma-glutamyl-meso-2,6-diaminoheptanedioate(4-) + ADP + phosphate <-> ATP + meso-2,6-diaminopimelic acid dizwitterion + UDP-N-acetylmuramoyl-L-alanyl-D-glutamate(4-) | intracellular | 6.3.2.13 | murE [SBG_0112] or MetaCyc_GJAH_110_MONOMER | -
UDP-N-acetylmuramoyl-L-alanine:D-glutamate ligase(ADP-forming) | H(+) + ADP + phosphate + UDP-N-acetylmuramoyl-L-alanyl-D-glutamate(4-) <-> UDP-N-acetylmuramoyl-L-alaninate(3-) + ATP + D-glutamate | intracellular | 6.3.2.9 | murD [SBG_0115] or MetaCyc_GJAH_113_MONOMER | -
UDP-N-acetylmuramate:L-alanine ligase (ADP-forming) | H(+) + UDP-N-acetylmuramoyl-L-alaninate(3-) + ADP + phosphate <-> ATP + L-alanine zwitterion + UDP-N-acetyl-alpha-D-muramate | intracellular | 6.3.2.8 | murC [SBG_0118] or MetaCyc_GJAH_116_MONOMER | -
UDP-N-acetylmuramate:NADP+ oxidoreductase | H(+) + NADH(2-) + UDP-N-acetyl-3-O-(1-carboxylatovinyl)-alpha-D-glucosamine <-> UDP-N-acetyl-alpha-D-muramate + NAD(+) | intracellular | 1.1.1.158 | murB [SBG_3622] | -
UDP-N-acetylmuramate:NADP+ oxidoreductase | H(+) + UDP-N-acetyl-3-O-(1-carboxylatovinyl)-alpha-D-glucosamine + NADPH <-> NADP(+) + UDP-N-acetyl-alpha-D-muramate | intracellular | 1.1.1.158 | murB [SBG_3622] or MetaCyc_GJAH_3662_MONOMER | -
undecaprenyl-diphosphate phosphohydrolase | H2O + Undecaprenyl diphosphate <-> H(+) + ditrans,octacis-undecaprenyl phosphate + phosphate | intracellular | 3.6.1.27 | bacA [SBG_2795] | -
UDPMurAc(oyl-L-Ala-D-gamma-Glu-L-Lys-D-Ala-D-Ala):undecaprenyl-phosphate phospho-N-acetylmuramoyl-pentapeptide-transferase | undecaprenyldiphosphonato-N-acetylmuramoyl-L-alanyl-D-gamma-glutamyl-L-lysyl-D-alanyl-D-alanine + UMP(2-) <-> UDP-N-acetyl-alpha-D-muramoyl-L-alanyl-gamma-D-glutamyl-L-lysyl-D-alanyl-D-alanine + ditrans,octacis-undecaprenyl phosphate | intracellular | 2.7.8.13 | mraY [SBG_0114] | -
UDP-N-acetylmuramoyl-L-alanyl-gamma-D-glutamyl-meso-2,6-diaminopimeloyl-D-alanyl-D-alanine:undecaprenyl-phosphate phospho-N-acetylmuramoyl-pentapeptide-transferase | UDP-N-acetylmuramoyl-L-alanyl-D-glutamyl-6-carboxy-L-lysyl-D-alanyl-D-alanine + ditrans,octacis-undecaprenyl phosphate <-> N-acetylmuramoyl-L-alanyl-D-glutamyl-meso-2,6-diaminopimelyl-D-alanyl-D-alanine-diphosphoundecaprenol + UMP(2-) | intracellular | 2.7.8.13 | mraY [SBG_0114] or MetaCyc_GJAH_112_MONOMER | -
UDP-N-acetyl-D-glucosamine:undecaprenyl-diphospho-N-acetylmuramoyl-L-alanyl-gamma-D-glutamyl-meso-2,6-diaminopimeloyl-D-alanyl-D-alanine 4-beta-N-acetylglucosaminlytransferase | H(+) + N-acetylmuramoyl-L-alanyl-D-glutamyl-meso-2,6-diaminopimelyl-D-alanyl-D-alanine-diphosphoundecaprenyl-N-acetylglucosamine + UDP <-> N-acetylmuramoyl-L-alanyl-D-glutamyl-meso-2,6-diaminopimelyl-D-alanyl-D-alanine-diphosphoundecaprenol + UDP-N-acetyl-alpha-D-glucosamine(2-) | intracellular | 2.4.1.227 | murG [SBG_0117] or MetaCyc_GJAH_115_MONOMER | -
Phosphoenolpyruvate:UDP-N-acetyl-D-glucosamine 1-carboxyvinyl-transferase | UDP-N-acetyl-alpha-D-glucosamine(2-) + phosphoenolpyruvate <-> UDP-N-acetyl-3-O-(1-carboxylatovinyl)-alpha-D-glucosamine + phosphate | intracellular | 2.5.1.7 | murA [SBG_2934] or MetaCyc_GJAH_2955_MONOMER | -
UDP-N-acetyl-D-glucosamine:N-acetyl-alpha-D-muramyl(oyl-L-Ala-gamma-D-Glu-L-Lys-D-Ala-D-Ala)-diphosphoundecaprenol 4-beta-N-acetylglucosaminlytransferase | H(+) + undecaprenyldiphosphonato-N-acetyl-(N-acetylglucosaminyl)muramoyl-L-alanyl-gamma-D-glutamyl-L-lysyl-D-alanyl-D-alanine + UDP <-> undecaprenyldiphosphonato-N-acetylmuramoyl-L-alanyl-D-gamma-glutamyl-L-lysyl-D-alanyl-D-alanine + UDP-N-acetyl-alpha-D-glucosamine(2-) | intracellular | 2.4.1.227 | murG [SBG_0117] or MetaCyc_GJAH_115_MONOMER | -

Subsystem: Peptidoglycan biosynthesis